One subsystem of R_bromii_L263 (cumbof/muODE), a genome-scale metabolic model of an organism or community that the file does not name: 9 reactions and 2 genes.

1. 4-hydroxybenzaldehyde:NAD+ oxidoreductase, EC 1.2.1.64
   H2O + NAD + p-Hydroxybenzaldehyde ⇌ 2 H+ + NADH + 4-Hydroxybenzoate  (cytosol)
   Genes: NZ_DS480327_1_38
   KEGG R01293; MetaNetX MNXR105209

2. Benzaldehyde:NAD+ oxidoreductase, EC 1.2.1.29
   H2O + NAD + Benzaldehyde ⇌ 2 H+ + NADH + Benzoate  (cytosol)
   Genes: NZ_DS480327_1_38
   KEGG R01419, R01486; MetaNetX MNXR96365

3. Phenylethylalcohol:NAD+ oxidoreductase, EC 1.1.1.1
   NAD + 2-phenylethanol ⇌ H+ + NADH + alpha-Tolualdehyde  (cytosol)
   Genes: NZ_DS480324_1_122
   KEGG R02611; MetaNetX MNXR95722

4. 4-Hydroxyphenylethanol:NAD+ oxidoreductase, EC 1.1.1.1
   NAD + Tyrosol ⇌ H+ + NADH + 4-Hydroxyphenylacetaldehyde  (cytosol)
   Genes: NZ_DS480324_1_122
   KEGG R04304; MetaNetX MNXR108795

5. p-Methylbenzaldehyde:NADP+ oxidoreductase, EC 1.2.1.28
   H2O + NADP + p-Tolualdehyde ⇌ 2 H+ + NADPH + Toluate  (cytosol)
   KEGG R05289; MetaNetX MNXR109459

6. Benzaldehyde dehydrogenase, EC 1.2.1.28
   H2O + NAD + p-Tolualdehyde ⇌ 2 H+ + NADH + Toluate  (cytosol)
   MetaNetX MNXR95031

7. rxn03934, EC 1.2.1.28
   H2O + NADP + o-Tolualdehyde ⇌ 2 H+ + NADPH + o-Toluate  (cytosol)
   KEGG R05663; MetaNetX MNXR109745

8. rxn03935, EC 1.2.1.28
   H2O + NADP + m-Tolualdehyde ⇌ 2 H+ + NADPH + m-toluate  (cytosol)
   KEGG R05664; MetaNetX MNXR109746

9. 3-hydroxybenzaldehyde:NAD+ oxidoreductase, EC 1.2.1.64
   H2O + NAD + 3-Hydroxybenzaldehyde ⇌ 2 H+ + NADH + 3-Hydroxybenzoate  (cytosol)
   Genes: NZ_DS480327_1_38
   KEGG R07667; MetaNetX MNXR111262

Genes: NZ_DS480327_1_38, NZ_DS480324_1_122

Subsystem: 1,4-dimethylbenzene degradation to 4-methylbenzoate